# Metabolic pathways - Paenibacillus sp. FSL R7-0331 (part 1 of 7)
KEGG pathway paee01100
Organism: Paenibacillus sp. FSL R7-0331 (Prokaryotes > Bacteria > Bacilli > Paenibacillus)
Derived from the reference map by orthology, which does not show that the pathway is active here.
Class: Pathway map

## Fatty acid biosynthesis, elongation (module M00083, complete in this genome)
Step 1: Acetyl-[acyl-carrier protein] + Malonyl-[acyl-carrier protein] <=> Acetoacetyl-[acp]. Acetyl-[acyl-carrier protein] + Malonyl-[acyl-carrier protein] <=> Acetoacetyl-[acp] + CO2 + Acyl-carrier protein (R04355, EC 2.3.1.179). Catalysed by 3-oxoacyl-[acyl-carrier-protein] synthase II: R70331_13610, R70331_14375, R70331_17595.
Step 2: Acetoacetyl-[acp] <=> (3R)-3-Hydroxybutanoyl-[acyl-carrier protein]. (3R)-3-Hydroxybutanoyl-[acyl-carrier protein] + NADP+ <=> Acetoacetyl-[acp] + NADPH + H+ (R04533, EC 1.1.1.100). Catalysed by 3-oxoacyl-[acyl-carrier protein] reductase: R70331_14365, R70331_18165, R70331_24460, R70331_29545, R70331_30280.
Step 3: (3R)-3-Hydroxybutanoyl-[acyl-carrier protein] <=> But-2-enoyl-[acyl-carrier protein]. (3R)-3-Hydroxybutanoyl-[acyl-carrier protein] <=> But-2-enoyl-[acyl-carrier protein] + H2O (R04428, EC 4.2.1.59). Catalysed by 3-hydroxyacyl-[acyl-carrier-protein] dehydratase: R70331_29280.
Step 4: But-2-enoyl-[acyl-carrier protein] <=> Butyryl-[acp]. Butyryl-[acp] + NAD+ <=> But-2-enoyl-[acyl-carrier protein] + NADH + H+ (R04429, EC 1.3.1.9). Catalysed by enoyl-[acyl-carrier protein] reductase / trans-2-enoyl-CoA reductase (NAD+): R70331_13595, R70331_24340.
Step 5: Butyryl-[acp] + Malonyl-[acyl-carrier protein] <=> 3-Oxohexanoyl-[acp]. Butyryl-[acp] + Malonyl-[acyl-carrier protein] <=> 3-Oxohexanoyl-[acp] + CO2 + Acyl-carrier protein (R04952, EC 2.3.1.179). Catalysed by 3-oxoacyl-[acyl-carrier-protein] synthase II: R70331_13610, R70331_14375, R70331_17595.
Step 6: 3-Oxohexanoyl-[acp] <=> (3R)-3-Hydroxyhexanoyl-[acyl-carrier protein]. (3R)-3-Hydroxyhexanoyl-[acyl-carrier protein] + NADP+ <=> 3-Oxohexanoyl-[acp] + NADPH + H+ (R04953, EC 1.1.1.100). Catalysed by 3-oxoacyl-[acyl-carrier protein] reductase: R70331_14365, R70331_18165, R70331_24460, R70331_29545, R70331_30280.
Step 7: (3R)-3-Hydroxyhexanoyl-[acyl-carrier protein] <=> trans-Hex-2-enoyl-[acp]. (3R)-3-Hydroxyhexanoyl-[acyl-carrier protein] <=> trans-Hex-2-enoyl-[acp] + H2O (R04954, EC 4.2.1.59). Catalysed by 3-hydroxyacyl-[acyl-carrier-protein] dehydratase: R70331_29280.
Step 8: trans-Hex-2-enoyl-[acp] <=> Hexanoyl-[acp]. Hexanoyl-[acp] + NAD+ <=> trans-Hex-2-enoyl-[acp] + NADH + H+ (R04955, EC 1.3.1.9). Catalysed by enoyl-[acyl-carrier protein] reductase / trans-2-enoyl-CoA reductase (NAD+): R70331_13595, R70331_24340.
Step 9: Hexanoyl-[acp] + Malonyl-[acyl-carrier protein] <=> 3-Oxooctanoyl-[acp]. Hexanoyl-[acp] + Malonyl-[acyl-carrier protein] <=> 3-Oxooctanoyl-[acp] + CO2 + Acyl-carrier protein (R04957, EC 2.3.1.179). Catalysed by 3-oxoacyl-[acyl-carrier-protein] synthase II: R70331_13610, R70331_14375, R70331_17595.
Step 10: 3-Oxooctanoyl-[acp] <=> (3R)-3-Hydroxyoctanoyl-[acyl-carrier protein]. (3R)-3-Hydroxyoctanoyl-[acyl-carrier protein] + NADP+ <=> 3-Oxooctanoyl-[acp] + NADPH + H+ (R04536, EC 1.1.1.100). Catalysed by 3-oxoacyl-[acyl-carrier protein] reductase: R70331_14365, R70331_18165, R70331_24460, R70331_29545, R70331_30280.
Step 11: (3R)-3-Hydroxyoctanoyl-[acyl-carrier protein] <=> trans-Oct-2-enoyl-[acp]. (3R)-3-Hydroxyoctanoyl-[acyl-carrier protein] <=> trans-Oct-2-enoyl-[acp] + H2O (R04537, EC 4.2.1.59). Catalysed by 3-hydroxyacyl-[acyl-carrier-protein] dehydratase: R70331_29280.
Step 12: trans-Oct-2-enoyl-[acp] <=> Octanoyl-[acp]. Octanoyl-[acp] + NAD+ <=> trans-Oct-2-enoyl-[acp] + NADH + H+ (R04958, EC 1.3.1.9). Catalysed by enoyl-[acyl-carrier protein] reductase / trans-2-enoyl-CoA reductase (NAD+): R70331_13595, R70331_24340.
Step 13: Octanoyl-[acp] + Malonyl-[acyl-carrier protein] <=> 3-Oxodecanoyl-[acp]. Octanoyl-[acp] + Malonyl-[acyl-carrier protein] <=> 3-Oxodecanoyl-[acp] + CO2 + Acyl-carrier protein (R04960, EC 2.3.1.179). Catalysed by 3-oxoacyl-[acyl-carrier-protein] synthase II: R70331_13610, R70331_14375, R70331_17595.
Step 14: 3-Oxodecanoyl-[acp] <=> (3R)-3-Hydroxydecanoyl-[acyl-carrier protein]. (3R)-3-Hydroxydecanoyl-[acyl-carrier protein] + NADP+ <=> 3-Oxodecanoyl-[acp] + NADPH (R04534, EC 1.1.1.100). Catalysed by 3-oxoacyl-[acyl-carrier protein] reductase: R70331_14365, R70331_18165, R70331_24460, R70331_29545, R70331_30280.
Step 15: (3R)-3-Hydroxydecanoyl-[acyl-carrier protein] <=> trans-Dec-2-enoyl-[acp]. (3R)-3-Hydroxydecanoyl-[acyl-carrier protein] <=> trans-Dec-2-enoyl-[acp] + H2O (R04535, EC 4.2.1.59). Catalysed by 3-hydroxyacyl-[acyl-carrier-protein] dehydratase: R70331_29280.
Step 16: trans-Dec-2-enoyl-[acp] <=> Decanoyl-[acp]. Decanoyl-[acp] + NAD+ <=> trans-Dec-2-enoyl-[acp] + NADH + H+ (R04961, EC 1.3.1.9). Catalysed by enoyl-[acyl-carrier protein] reductase / trans-2-enoyl-CoA reductase (NAD+): R70331_13595, R70331_24340.
Step 17: Decanoyl-[acp] + Malonyl-[acyl-carrier protein] <=> 3-Oxododecanoyl-[acp]. Decanoyl-[acp] + Malonyl-[acyl-carrier protein] <=> 3-Oxododecanoyl-[acp] + CO2 + Acyl-carrier protein (R04963, EC 2.3.1.179). Catalysed by 3-oxoacyl-[acyl-carrier-protein] synthase II: R70331_13610, R70331_14375, R70331_17595.
Step 18: 3-Oxododecanoyl-[acp] <=> (3R)-3-Hydroxydodecanoyl-[acyl-carrier protein]. (3R)-3-Hydroxydodecanoyl-[acyl-carrier protein] + NADP+ <=> 3-Oxododecanoyl-[acp] + NADPH + H+ (R04964, EC 1.1.1.100). Catalysed by 3-oxoacyl-[acyl-carrier protein] reductase: R70331_14365, R70331_18165, R70331_24460, R70331_29545, R70331_30280.
Step 19: (3R)-3-Hydroxydodecanoyl-[acyl-carrier protein] <=> trans-Dodec-2-enoyl-[acp]. (3R)-3-Hydroxydodecanoyl-[acyl-carrier protein] <=> trans-Dodec-2-enoyl-[acp] + H2O (R04965, EC 4.2.1.59). Catalysed by 3-hydroxyacyl-[acyl-carrier-protein] dehydratase: R70331_29280.
Step 20: trans-Dodec-2-enoyl-[acp] <=> Dodecanoyl-[acyl-carrier protein]. Dodecanoyl-[acyl-carrier protein] + NAD+ <=> trans-Dodec-2-enoyl-[acp] + NADH + H+ (R04724, EC 1.3.1.9). Catalysed by enoyl-[acyl-carrier protein] reductase / trans-2-enoyl-CoA reductase (NAD+): R70331_13595, R70331_24340.
Step 21: Dodecanoyl-[acyl-carrier protein] + Malonyl-[acyl-carrier protein] <=> 3-Oxotetradecanoyl-[acp]. Dodecanoyl-[acyl-carrier protein] + Malonyl-[acyl-carrier protein] <=> 3-Oxotetradecanoyl-[acp] + CO2 + Acyl-carrier protein (R04726, EC 2.3.1.179). Catalysed by 3-oxoacyl-[acyl-carrier-protein] synthase II: R70331_13610, R70331_14375, R70331_17595.
Step 22: 3-Oxotetradecanoyl-[acp] <=> (3R)-3-Hydroxytetradecanoyl-[acyl-carrier protein]. (3R)-3-Hydroxytetradecanoyl-[acyl-carrier protein] + NADP+ <=> 3-Oxotetradecanoyl-[acp] + NADPH + H+ (R04566, EC 1.1.1.100). Catalysed by 3-oxoacyl-[acyl-carrier protein] reductase: R70331_14365, R70331_18165, R70331_24460, R70331_29545, R70331_30280.
Step 23: (3R)-3-Hydroxytetradecanoyl-[acyl-carrier protein] <=> trans-Tetradec-2-enoyl-[acp]. (3R)-3-Hydroxytetradecanoyl-[acyl-carrier protein] <=> trans-Tetradec-2-enoyl-[acp] + H2O (R04568, EC 4.2.1.59). Catalysed by 3-hydroxyacyl-[acyl-carrier-protein] dehydratase: R70331_29280.
Step 24: trans-Tetradec-2-enoyl-[acp] <=> Tetradecanoyl-[acp]. Tetradecanoyl-[acp] + NAD+ <=> trans-Tetradec-2-enoyl-[acp] + NADH + H+ (R04966, EC 1.3.1.9). Catalysed by enoyl-[acyl-carrier protein] reductase / trans-2-enoyl-CoA reductase (NAD+): R70331_13595, R70331_24340.
Step 25: Tetradecanoyl-[acp] + Malonyl-[acyl-carrier protein] <=> 3-Oxohexadecanoyl-[acp]. Tetradecanoyl-[acp] + Malonyl-[acyl-carrier protein] <=> 3-Oxohexadecanoyl-[acp] + CO2 + Acyl-carrier protein (R04968, EC 2.3.1.179). Catalysed by 3-oxoacyl-[acyl-carrier-protein] synthase II: R70331_13610, R70331_14375, R70331_17595.
Step 26: 3-Oxohexadecanoyl-[acp] <=> (3R)-3-Hydroxypalmitoyl-[acyl-carrier protein]. (3R)-3-Hydroxypalmitoyl-[acyl-carrier protein] + NADP+ <=> 3-Oxohexadecanoyl-[acp] + NADPH + H+ (R04543, EC 1.1.1.100). Catalysed by 3-oxoacyl-[acyl-carrier protein] reductase: R70331_14365, R70331_18165, R70331_24460, R70331_29545, R70331_30280.
Step 27: (3R)-3-Hydroxypalmitoyl-[acyl-carrier protein] <=> trans-Hexadec-2-enoyl-[acp]. (3R)-3-Hydroxypalmitoyl-[acyl-carrier protein] <=> trans-Hexadec-2-enoyl-[acp] + H2O (R04544, EC 4.2.1.59). Catalysed by 3-hydroxyacyl-[acyl-carrier-protein] dehydratase: R70331_29280.
Step 28: trans-Hexadec-2-enoyl-[acp] <=> Hexadecanoyl-[acp]. Hexadecanoyl-[acp] + NAD+ <=> trans-Hexadec-2-enoyl-[acp] + NADH + H+ (R04969, EC 1.3.1.9). Catalysed by enoyl-[acyl-carrier protein] reductase / trans-2-enoyl-CoA reductase (NAD+): R70331_13595, R70331_24340.

## Citrate cycle (TCA cycle, Krebs cycle) (module M00009, complete in this genome)
Step 1: Acetyl-CoA + Oxaloacetate <=> Citrate. Citrate + CoA <=> Acetyl-CoA + H2O + Oxaloacetate (R00351, EC 2.3.3.1, 2.3.3.5). Catalysed by citrate synthase: R70331_13620; 2-methylcitrate synthase: R70331_10255.
Step 2: Citrate <=> Isocitrate. Citrate <=> cis-Aconitate + H2O (R01325, EC 4.2.1.3). Catalysed by aconitate hydratase A / 2-methylisocitrate dehydratase: R70331_02705. Then: Isocitrate <=> cis-Aconitate + H2O (R01900, EC 4.2.1.3). Catalysed by aconitate hydratase A / 2-methylisocitrate dehydratase: R70331_02705. Alternatively: Citrate <=> Isocitrate (R01324, EC 4.2.1.3). Catalysed by aconitate hydratase A / 2-methylisocitrate dehydratase: R70331_02705.
Step 3: Isocitrate <=> 2-Oxoglutarate. Isocitrate + NADP+ <=> Oxalosuccinate + NADPH + H+ (R01899, EC 1.1.1.42). Catalysed by isocitrate dehydrogenase: R70331_10260. Then: Oxalosuccinate <=> 2-Oxoglutarate + CO2 (R00268, EC 1.1.1.42). Catalysed by isocitrate dehydrogenase: R70331_10260. Alternatively: Isocitrate + NADP+ <=> 2-Oxoglutarate + CO2 + NADPH + H+ (R00267, EC 1.1.1.42). Catalysed by isocitrate dehydrogenase: R70331_10260.
Step 4: 2-Oxoglutarate + Enzyme N6-(lipoyl)lysine => [Dihydrolipoyllysine-residue succinyltransferase] S-succinyldihydrolipoyllysine. 2-Oxoglutarate + Thiamin diphosphate <=> 3-Carboxy-1-hydroxypropyl-ThPP + CO2 (R00621, EC 1.2.4.2). Catalysed by 2-oxoglutarate dehydrogenase E1 component: R70331_01675. Then: 3-Carboxy-1-hydroxypropyl-ThPP + Enzyme N6-(lipoyl)lysine <=> [Dihydrolipoyllysine-residue succinyltransferase] S-succinyldihydrolipoyllysine + Thiamin diphosphate (R03316, EC 1.2.4.2). Catalysed by 2-oxoglutarate dehydrogenase E1 component: R70331_01675. Alternatively: 2-Oxoglutarate + Enzyme N6-(lipoyl)lysine <=> [Dihydrolipoyllysine-residue succinyltransferase] S-succinyldihydrolipoyllysine + CO2 (R01700, EC 1.2.4.2). Catalysed by 2-oxoglutarate dehydrogenase E1 component: R70331_01675.
Step 5: [Dihydrolipoyllysine-residue succinyltransferase] S-succinyldihydrolipoyllysine => Succinyl-CoA + Enzyme N6-(dihydrolipoyl)lysine. Succinyl-CoA + Enzyme N6-(dihydrolipoyl)lysine <=> CoA + [Dihydrolipoyllysine-residue succinyltransferase] S-succinyldihydrolipoyllysine (R02570, EC 2.3.1.61). Catalysed by 2-oxoglutarate dehydrogenase E2 component (dihydrolipoamide succinyltransferase): R70331_01670.
Step 6: Enzyme N6-(dihydrolipoyl)lysine <=> Enzyme N6-(lipoyl)lysine. Enzyme N6-(dihydrolipoyl)lysine + NAD+ <=> Enzyme N6-(lipoyl)lysine + NADH + H+ (R07618, EC 1.8.1.4). Catalysed by dihydrolipoyl dehydrogenase: R70331_17065, R70331_21175.
Step 7: Succinyl-CoA <=> Succinate. ATP + Succinate + CoA <=> ADP + Orthophosphate + Succinyl-CoA (R00405, EC 6.2.1.5). Catalysed by succinyl-CoA synthetase alpha subunit: R70331_18575; succinyl-CoA synthetase beta subunit: sucC (R70331_18580).
Step 8: Succinate <=> Fumarate. Quinone + Succinate <=> Hydroquinone + Fumarate (R02164, EC 1.3.5.1). Catalysed by succinate dehydrogenase flavoprotein subunit: sdhA (R70331_26165); succinate dehydrogenase iron-sulfur subunit: sdhB (R70331_26160); succinate dehydrogenase cytochrome b subunit: R70331_26170.
Step 9: Fumarate <=> (S)-Malate. (S)-Malate <=> Fumarate + H2O (R01082, EC 4.2.1.2). Catalysed by fumarate hydratase, class I: R70331_10310.
Step 10: (S)-Malate <=> Oxaloacetate. (S)-Malate + NAD+ <=> Oxaloacetate + NADH + H+ (R00342, EC 1.1.1.37). Catalysed by malate dehydrogenase: R70331_10265. Alternatively: (S)-Malate + Quinone <=> Oxaloacetate + Hydroquinone (R00361, EC 1.1.5.4). Catalysed by malate dehydrogenase (quinone): R70331_30740.

## Tetrahydrofolate biosynthesis, GTP => THF (module M00126, complete in this genome)
Step 1: GTP <=> Formamidopyrimidine nucleoside triphosphate. GTP + H2O <=> Formamidopyrimidine nucleoside triphosphate (R00428, EC 3.5.4.16). Catalysed by GTP cyclohydrolase IA: R70331_02680.
Step 2: Formamidopyrimidine nucleoside triphosphate <=> 2,5-Diaminopyrimidine nucleoside triphosphate. Formamidopyrimidine nucleoside triphosphate + H2O <=> 2,5-Diaminopyrimidine nucleoside triphosphate + Formate (R05046, EC 3.5.4.16). Catalysed by GTP cyclohydrolase IA: R70331_02680.
Step 3: 2,5-Diaminopyrimidine nucleoside triphosphate <=> 2,5-Diamino-6-(5'-triphosphoryl-3',4'-trihydroxy-2'-oxopentyl)-amino-4-oxopyrimidine (R05048, EC 3.5.4.16). Catalysed by GTP cyclohydrolase IA: R70331_02680.
Step 4: 2,5-Diamino-6-(5'-triphosphoryl-3',4'-trihydroxy-2'-oxopentyl)-amino-4-oxopyrimidine <=> 7,8-Dihydroneopterin 3'-triphosphate. 7,8-Dihydroneopterin 3'-triphosphate + H2O <=> 2,5-Diamino-6-(5'-triphosphoryl-3',4'-trihydroxy-2'-oxopentyl)-amino-4-oxopyrimidine (R04639, EC 3.5.4.16). Catalysed by GTP cyclohydrolase IA: R70331_02680.
Step 5: 7,8-Dihydroneopterin 3'-triphosphate <=> Dihydroneopterin phosphate. Reaction R04638. No gene is listed for this step.
Step 6: Dihydroneopterin phosphate <=> 7,8-Dihydroneopterin. Reaction R04621. No gene is listed for this step.
Alternative to steps 5-6: 7,8-Dihydroneopterin 3'-triphosphate <=> 7,8-Dihydroneopterin. 7,8-Dihydroneopterin 3'-triphosphate + 3 H2O <=> 7,8-Dihydroneopterin + 3 Orthophosphate (R04620, EC 3.1.3.1). Catalysed by alkaline phosphatase: R70331_28710.
Step 7: 7,8-Dihydroneopterin <=> 6-(Hydroxymethyl)-7,8-dihydropterin. 7,8-Dihydroneopterin <=> Glycolaldehyde + 6-(Hydroxymethyl)-7,8-dihydropterin (R03504, EC 4.1.2.25). Catalysed by 7,8-dihydroneopterin aldolase/epimerase/oxygenase: R70331_00360.
Step 8: 6-(Hydroxymethyl)-7,8-dihydropterin <=> 6-Hydroxymethyl-7,8-dihydropterin diphosphate. ATP + 6-(Hydroxymethyl)-7,8-dihydropterin <=> AMP + 6-Hydroxymethyl-7,8-dihydropterin diphosphate (R03503, EC 2.7.6.3). Catalysed by 2-amino-4-hydroxy-6-hydroxymethyldihydropteridine diphosphokinase: R70331_00365.
Step 9: From the product of step 7: 6-(Hydroxymethyl)-7,8-dihydropterin <=> Dihydropteroate. 6-(Hydroxymethyl)-7,8-dihydropterin + 4-Aminobenzoate <=> Dihydropteroate + H2O (R03066, EC 2.5.1.15). Catalysed by dihydropteroate synthase: R70331_00355.
Step 10: From the product of step 8: 6-Hydroxymethyl-7,8-dihydropterin diphosphate <=> Dihydropteroate. 6-Hydroxymethyl-7,8-dihydropterin diphosphate + 4-Aminobenzoate <=> Diphosphate + Dihydropteroate (R03067, EC 2.5.1.15). Catalysed by dihydropteroate synthase: R70331_00355.
Step 11: Dihydropteroate <=> Dihydrofolate. ATP + Dihydropteroate + L-Glutamate <=> ADP + Orthophosphate + Dihydrofolate (R02237, EC 6.3.2.12, 6.3.2.17). Catalysed by dihydrofolate synthase / folylpolyglutamate synthase: R70331_24710.
Step 12: Dihydrofolate <=> Tetrahydrofolate. Tetrahydrofolate + NAD+ <=> Dihydrofolate + NADH + H+ (R00936, EC 1.5.1.3). Catalysed by dihydrofolate reductase: R70331_17050. Alternatively: Tetrahydrofolate + NADP+ <=> Dihydrofolate + NADPH + H+ (R00939, EC 1.5.1.3). Catalysed by dihydrofolate reductase: R70331_17050.

## De novo purine biosynthesis, PRPP + glutamine => IMP (module M00048, complete in this genome)
Step 1: 5-Phospho-alpha-D-ribose 1-diphosphate + L-Glutamine <=> 5-Phosphoribosylamine. 5-Phosphoribosylamine + Diphosphate + L-Glutamate <=> L-Glutamine + 5-Phospho-alpha-D-ribose 1-diphosphate + H2O (R01072, EC 2.4.2.14). Catalysed by amidophosphoribosyltransferase: R70331_02975.
Step 2: 5-Phosphoribosylamine <=> 5'-Phosphoribosylglycinamide. ATP + 5-Phosphoribosylamine + Glycine <=> ADP + Orthophosphate + 5'-Phosphoribosylglycinamide (R04144, EC 6.3.4.13). Catalysed by phosphoribosylamine---glycine ligase: R70331_02995.
Step 3: 5'-Phosphoribosylglycinamide <=> 5'-Phosphoribosyl-N-formylglycinamide. 10-Formyltetrahydrofolate + 5'-Phosphoribosylglycinamide <=> Tetrahydrofolate + 5'-Phosphoribosyl-N-formylglycinamide (R04325, EC 2.1.2.2). Catalysed by phosphoribosylglycinamide formyltransferase 1: R70331_02985. Alternatively: Formate + ATP + 5'-Phosphoribosylglycinamide <=> ADP + Orthophosphate + 5'-Phosphoribosyl-N-formylglycinamide (R06974, EC 6.3.1.21). Catalysed by phosphoribosylglycinamide formyltransferase 2: purT (R70331_20065).
Step 4: 5'-Phosphoribosyl-N-formylglycinamide <=> 2-(Formamido)-N1-(5'-phosphoribosyl)acetamidine. ATP + 5'-Phosphoribosyl-N-formylglycinamide + L-Glutamine + H2O <=> ADP + Orthophosphate + 2-(Formamido)-N1-(5'-phosphoribosyl)acetamidine + L-Glutamate (R04463, EC 6.3.5.3). Catalysed by phosphoribosylformylglycinamidine synthase subunit PurS: R70331_02960; phosphoribosylformylglycinamidine synthase subunit PurQ / glutaminase: R70331_02965; phosphoribosylformylglycinamidine synthase subunit PurL: R70331_02970.
Step 5: 2-(Formamido)-N1-(5'-phosphoribosyl)acetamidine <=> Aminoimidazole ribotide. ATP + 2-(Formamido)-N1-(5'-phosphoribosyl)acetamidine <=> ADP + Orthophosphate + Aminoimidazole ribotide (R04208, EC 6.3.3.1). Catalysed by phosphoribosylformylglycinamidine cyclo-ligase: R70331_02980.
Step 6: Aminoimidazole ribotide <=> 5-Carboxyamino-1-(5-phospho-D-ribosyl)imidazole. ATP + Aminoimidazole ribotide + HCO3- <=> ADP + Orthophosphate + 5-Carboxyamino-1-(5-phospho-D-ribosyl)imidazole (R07404, EC 6.3.4.18). Catalysed by 5-(carboxyamino)imidazole ribonucleotide synthase: R70331_02945.
Step 7: 5-Carboxyamino-1-(5-phospho-D-ribosyl)imidazole <=> 1-(5-Phospho-D-ribosyl)-5-amino-4-imidazolecarboxylate (R07405, EC 5.4.99.18). Catalysed by 5-(carboxyamino)imidazole ribonucleotide mutase: R70331_02940.
Step 8: 1-(5-Phospho-D-ribosyl)-5-amino-4-imidazolecarboxylate <=> 1-(5'-Phosphoribosyl)-5-amino-4-(N-succinocarboxamide)-imidazole. ATP + 1-(5-Phospho-D-ribosyl)-5-amino-4-imidazolecarboxylate + L-Aspartate <=> ADP + Orthophosphate + 1-(5'-Phosphoribosyl)-5-amino-4-(N-succinocarboxamide)-imidazole (R04591, EC 6.3.2.6). Catalysed by phosphoribosylaminoimidazole-succinocarboxamide synthase: R70331_02955.
Step 9: 1-(5'-Phosphoribosyl)-5-amino-4-(N-succinocarboxamide)-imidazole <=> 1-(5'-Phosphoribosyl)-5-amino-4-imidazolecarboxamide. 1-(5'-Phosphoribosyl)-5-amino-4-(N-succinocarboxamide)-imidazole <=> Fumarate + 1-(5'-Phosphoribosyl)-5-amino-4-imidazolecarboxamide (R04559, EC 4.3.2.2). Catalysed by adenylosuccinate lyase: R70331_02950.
Step 10: 1-(5'-Phosphoribosyl)-5-amino-4-imidazolecarboxamide <=> 1-(5'-Phosphoribosyl)-5-formamido-4-imidazolecarboxamide. 10-Formyltetrahydrofolate + 1-(5'-Phosphoribosyl)-5-amino-4-imidazolecarboxamide <=> Tetrahydrofolate + 1-(5'-Phosphoribosyl)-5-formamido-4-imidazolecarboxamide (R04560, EC 2.1.2.3). Catalysed by phosphoribosylaminoimidazolecarboxamide formyltransferase / IMP cyclohydrolase: purH (R70331_02990).
Step 11: 1-(5'-Phosphoribosyl)-5-formamido-4-imidazolecarboxamide <=> IMP. IMP + H2O <=> 1-(5'-Phosphoribosyl)-5-formamido-4-imidazolecarboxamide (R01127, EC 3.5.4.10). Catalysed by phosphoribosylaminoimidazolecarboxamide formyltransferase / IMP cyclohydrolase: purH.

## Pentose phosphate pathway (Pentose phosphate cycle) (module M00004, complete in this genome)
Step 1: beta-D-Glucose 6-phosphate <=> D-Glucono-1,5-lactone 6-phosphate. beta-D-Glucose 6-phosphate + NADP+ <=> D-Glucono-1,5-lactone 6-phosphate + NADPH + H+ (R02736, EC 1.1.1.363, 1.1.1.49). Catalysed by glucose-6-phosphate 1-dehydrogenase: R70331_15750, R70331_17645, R70331_26980. Alternatively: beta-D-Glucose 6-phosphate + NAD+ <=> D-Glucono-1,5-lactone 6-phosphate + NADH + H+ (R10907, EC 1.1.1.363). Catalysed by glucose-6-phosphate 1-dehydrogenase: R70331_15750, R70331_17645, R70331_26980.
Step 2: D-Glucono-1,5-lactone 6-phosphate <=> 6-Phospho-D-gluconate. D-Glucono-1,5-lactone 6-phosphate + H2O <=> 6-Phospho-D-gluconate (R02035, EC 3.1.1.31). Catalysed by 6-phosphogluconolactonase: R70331_01865, R70331_13260.
Step 3: 6-Phospho-D-gluconate <=> D-Ribulose 5-phosphate. 6-Phospho-D-gluconate + NADP+ <=> D-Ribulose 5-phosphate + CO2 + NADPH + H+ (R01528, EC 1.1.1.44). Catalysed by 6-phosphogluconate dehydrogenase: R70331_12825, R70331_15760, R70331_17640. Alternatively: 6-Phospho-D-gluconate + NAD+ <=> D-Ribulose 5-phosphate + CO2 + NADH + H+ (R10221, EC 1.1.1.343). Catalysed by 6-phosphogluconate dehydrogenase: R70331_12825, R70331_15760, R70331_17640.
Step 4: D-Ribulose 5-phosphate <=> D-Xylulose 5-phosphate (R01529, EC 5.1.3.1). Catalysed by ribulose-phosphate 3-epimerase: R70331_13135.
Step 5: From the product of step 3: D-Ribulose 5-phosphate <=> D-Ribose 5-phosphate. D-Ribose 5-phosphate <=> D-Ribulose 5-phosphate (R01056, EC 5.3.1.6). Catalysed by ribose 5-phosphate isomerase A: R70331_13330, R70331_16380.
Step 6: D-Ribose 5-phosphate + D-Xylulose 5-phosphate <=> Sedoheptulose 7-phosphate + D-Glyceraldehyde 3-phosphate. Sedoheptulose 7-phosphate + D-Glyceraldehyde 3-phosphate <=> D-Ribose 5-phosphate + D-Xylulose 5-phosphate (R01641, EC 2.2.1.1). Catalysed by transketolase: R70331_05965.
Step 7: Sedoheptulose 7-phosphate + D-Glyceraldehyde 3-phosphate <=> D-Erythrose 4-phosphate + D-Fructose 6-phosphate (R08575, EC 2.2.1.2). Catalysed by transaldolase: R70331_13305, R70331_15755.
Step 8: D-Erythrose 4-phosphate + D-Xylulose 5-phosphate <=> D-Fructose 6-phosphate + D-Glyceraldehyde 3-phosphate. D-Fructose 6-phosphate + D-Glyceraldehyde 3-phosphate <=> D-Erythrose 4-phosphate + D-Xylulose 5-phosphate (R01067, EC 2.2.1.1). Catalysed by transketolase: R70331_05965.
Step 9: D-Fructose 6-phosphate <=> alpha-D-Glucose 6-phosphate. alpha-D-Glucose 6-phosphate <=> D-Fructose 6-phosphate (R13199, EC 5.3.1.9). Catalysed by glucose-6-phosphate isomerase: R70331_05995.
Step 10: alpha-D-Glucose 6-phosphate <=> beta-D-Glucose 6-phosphate (R02739, EC 5.3.1.9). Catalysed by glucose-6-phosphate isomerase: R70331_05995.

## Valine/isoleucine biosynthesis, pyruvate => valine / 2-oxobutanoate => isoleucine (module M00019, complete in this genome)
Step 1: Pyruvate <=> (S)-2-Acetolactate. (S)-2-Acetolactate + CO2 <=> 2 Pyruvate (R00226, EC 2.2.1.6). Catalysed by acetolactate synthase I/II/III large subunit: R70331_06425, R70331_15510, R70331_20585, R70331_28785; acetolactate synthase I/III small subunit: R70331_06430.
Step 2: (S)-2-Acetolactate <=> 3-Hydroxy-3-methyl-2-oxobutanoic acid (R05071, EC 1.1.1.86). Catalysed by ketol-acid reductoisomerase: R70331_06435.
Step 3: 3-Hydroxy-3-methyl-2-oxobutanoic acid => (R)-2,3-Dihydroxy-3-methylbutanoate. (R)-2,3-Dihydroxy-3-methylbutanoate + NADP+ <=> 3-Hydroxy-3-methyl-2-oxobutanoic acid + NADPH + H+ (R04440, EC 1.1.1.86). Catalysed by ketol-acid reductoisomerase: R70331_06435.
Alternative to steps 2-3: (S)-2-Acetolactate => (R)-2,3-Dihydroxy-3-methylbutanoate. (R)-2,3-Dihydroxy-3-methylbutanoate + NADP+ <=> (S)-2-Acetolactate + NADPH + H+ (R04439, EC 1.1.1.86). Catalysed by ketol-acid reductoisomerase: R70331_06435.
Step 4: (R)-2,3-Dihydroxy-3-methylbutanoate <=> 3-Methyl-2-oxobutanoic acid. (R)-2,3-Dihydroxy-3-methylbutanoate <=> 3-Methyl-2-oxobutanoic acid + H2O (R04441, EC 4.2.1.9). Catalysed by dihydroxy-acid dehydratase: R70331_08945.
Step 5: 3-Methyl-2-oxobutanoic acid <=> L-Valine. L-Valine + 2-Oxoglutarate <=> 3-Methyl-2-oxobutanoic acid + L-Glutamate (R01214, EC 2.6.1.42). Catalysed by branched-chain amino acid aminotransferase: R70331_24555.
Step 6: New starting compound: 2-Oxobutanoate <=> (S)-2-Aceto-2-hydroxybutanoate. Pyruvate + 2-Oxobutanoate <=> (S)-2-Aceto-2-hydroxybutanoate + CO2 (R08648, EC 2.2.1.6). Catalysed by acetolactate synthase I/II/III large subunit: R70331_06425, R70331_15510, R70331_20585, R70331_28785; acetolactate synthase I/III small subunit: R70331_06430.
Step 7: (S)-2-Aceto-2-hydroxybutanoate <=> (R)-3-Hydroxy-3-methyl-2-oxopentanoate (R05069, EC 1.1.1.86). Catalysed by ketol-acid reductoisomerase: R70331_06435.
Step 8: (R)-3-Hydroxy-3-methyl-2-oxopentanoate => (R)-2,3-Dihydroxy-3-methylpentanoate. (R)-2,3-Dihydroxy-3-methylpentanoate + NADP+ <=> (R)-3-Hydroxy-3-methyl-2-oxopentanoate + NADPH + H+ (R05068, EC 1.1.1.86). Catalysed by ketol-acid reductoisomerase: R70331_06435.
Step 9: (R)-2,3-Dihydroxy-3-methylpentanoate <=> (S)-3-Methyl-2-oxopentanoic acid. (R)-2,3-Dihydroxy-3-methylpentanoate <=> (S)-3-Methyl-2-oxopentanoic acid + H2O (R05070, EC 4.2.1.9). Catalysed by dihydroxy-acid dehydratase: R70331_08945.
Step 10: (S)-3-Methyl-2-oxopentanoic acid <=> L-Isoleucine. L-Isoleucine + 2-Oxoglutarate <=> (S)-3-Methyl-2-oxopentanoic acid + L-Glutamate (R02199, EC 2.6.1.42). Catalysed by branched-chain amino acid aminotransferase: R70331_24555.

## Histidine biosynthesis, PRPP => histidine (module M00026, complete in this genome)
Step 1: 5-Phospho-alpha-D-ribose 1-diphosphate <=> 1-(5-Phospho-D-ribosyl)-ATP. 1-(5-Phospho-D-ribosyl)-ATP + Diphosphate <=> ATP + 5-Phospho-alpha-D-ribose 1-diphosphate (R01071, EC 2.4.2.17). Catalysed by ATP phosphoribosyltransferase: R70331_00765; ATP phosphoribosyltransferase regulatory subunit: R70331_00760.
Step 2: 1-(5-Phospho-D-ribosyl)-ATP <=> Phosphoribosyl-AMP. 1-(5-Phospho-D-ribosyl)-ATP + H2O <=> Phosphoribosyl-AMP + Diphosphate (R04035, EC 3.6.1.31). Catalysed by phosphoribosyl-AMP cyclohydrolase / phosphoribosyl-ATP pyrophosphohydrolase: R70331_00795.
Step 3: Phosphoribosyl-AMP <=> 5-(5-Phospho-D-ribosylaminoformimino)-1-(5-phosphoribosyl)-imidazole-4-carboxamide. Phosphoribosyl-AMP + H2O <=> 5-(5-Phospho-D-ribosylaminoformimino)-1-(5-phosphoribosyl)-imidazole-4-carboxamide (R04037, EC 3.5.4.19). Catalysed by phosphoribosyl-AMP cyclohydrolase / phosphoribosyl-ATP pyrophosphohydrolase: R70331_00795.
Step 4: 5-(5-Phospho-D-ribosylaminoformimino)-1-(5-phosphoribosyl)-imidazole-4-carboxamide <=> N-(5'-Phospho-D-1'-ribulosylformimino)-5-amino-1-(5''-phospho-D-ribosyl)-4-imidazolecarboxamide (R04640, EC 5.3.1.16). Catalysed by phosphoribosylformimino-5-aminoimidazole carboxamide ribotide isomerase: R70331_00785.
Step 5: N-(5'-Phospho-D-1'-ribulosylformimino)-5-amino-1-(5''-phospho-D-ribosyl)-4-imidazolecarboxamide <=> D-erythro-1-(Imidazol-4-yl)glycerol 3-phosphate. N-(5'-Phospho-D-1'-ribulosylformimino)-5-amino-1-(5''-phospho-D-ribosyl)-4-imidazolecarboxamide + L-Glutamine <=> D-erythro-1-(Imidazol-4-yl)glycerol 3-phosphate + 1-(5'-Phosphoribosyl)-5-amino-4-imidazolecarboxamide + L-Glutamate (R04558, EC 4.3.2.10). Catalysed by imidazole glycerol-phosphate synthase subunit HisF: R70331_00790; imidazole glycerol-phosphate synthase subunit HisH: hisH (R70331_00780).
Step 6: D-erythro-1-(Imidazol-4-yl)glycerol 3-phosphate <=> 3-(Imidazol-4-yl)-2-oxopropyl phosphate. D-erythro-1-(Imidazol-4-yl)glycerol 3-phosphate <=> 3-(Imidazol-4-yl)-2-oxopropyl phosphate + H2O (R03457, EC 4.2.1.19). Catalysed by imidazoleglycerol-phosphate dehydratase: R70331_00775.
Step 7: 3-(Imidazol-4-yl)-2-oxopropyl phosphate <=> L-Histidinol phosphate. L-Histidinol phosphate + 2-Oxoglutarate <=> 3-(Imidazol-4-yl)-2-oxopropyl phosphate + L-Glutamate (R03243, EC 2.6.1.9). Catalysed by histidinol-phosphate aminotransferase: R70331_07115, R70331_20340.
Step 8: L-Histidinol phosphate <=> L-Histidinol. L-Histidinol phosphate + H2O <=> L-Histidinol + Orthophosphate (R03013, EC 3.1.3.15). Catalysed by histidinol-phosphatase (PHP family): R70331_00800, R70331_26135.
Step 9: L-Histidinol <=> L-Histidinal. L-Histidinol + NAD+ <=> L-Histidinal + NADH + H+ (R03012, EC 1.1.1.23). Catalysed by histidinol dehydrogenase: R70331_00770.
Step 10: L-Histidinal <=> L-Histidine. L-Histidinal + H2O + NAD+ <=> L-Histidine + NADH + H+ (R01163, EC 1.1.1.23). Catalysed by histidinol dehydrogenase: R70331_00770.

## Glycolysis (Embden-Meyerhof pathway), glucose => pyruvate (module M00001, complete in this genome)
Step 1: alpha-D-Glucose <=> alpha-D-Glucose 6-phosphate. ATP + alpha-D-Glucose <=> ADP + alpha-D-Glucose 6-phosphate (R01786, EC 2.7.1.2). Catalysed by glucokinase: R70331_00830, R70331_05340, R70331_14530.
Step 2: alpha-D-Glucose 6-phosphate <=> D-Fructose 6-phosphate. Reaction R13199 (R70331_05995), as in step 9 of module M00004.
Step 3: D-Fructose 6-phosphate <=> D-Fructose 1,6-bisphosphate. ATP + D-Fructose 6-phosphate <=> ADP + D-Fructose 1,6-bisphosphate (R00756, EC 2.7.1.11). Catalysed by 6-phosphofructokinase 1: R70331_11210.
Step 4: D-Fructose 1,6-bisphosphate <=> Glycerone phosphate + D-Glyceraldehyde 3-phosphate (R01068, EC 4.1.2.13). Catalysed by fructose-bisphosphate aldolase, class II: R70331_00600.
Step 5: Glycerone phosphate <=> D-Glyceraldehyde 3-phosphate. D-Glyceraldehyde 3-phosphate <=> Glycerone phosphate (R01015, EC 5.3.1.1). Catalysed by triosephosphate isomerase (TIM): tpiA (R70331_00895).
Step 6: D-Glyceraldehyde 3-phosphate <=> 3-Phospho-D-glyceroyl phosphate. D-Glyceraldehyde 3-phosphate + Orthophosphate + NAD+ <=> 3-Phospho-D-glyceroyl phosphate + NADH + H+ (R01061, EC 1.2.1.12). Catalysed by glyceraldehyde 3-phosphate dehydrogenase (phosphorylating): R70331_00885.
Step 7: 3-Phospho-D-glyceroyl phosphate <=> 3-Phospho-D-glycerate. ATP + 3-Phospho-D-glycerate <=> ADP + 3-Phospho-D-glyceroyl phosphate (R01512, EC 2.7.2.3). Catalysed by phosphoglycerate kinase: pgk (R70331_00890).
Step 8: 3-Phospho-D-glycerate <=> 2-Phospho-D-glycerate. 2-Phospho-D-glycerate <=> 3-Phospho-D-glycerate (R01518, EC 5.4.2.11, 5.4.2.12). Catalysed by 2,3-bisphosphoglycerate-dependent phosphoglycerate mutase: R70331_16810, gpmA (R70331_26075), R70331_28030; 2,3-bisphosphoglycerate-independent phosphoglycerate mutase: R70331_00900; 2,3-bisphosphoglycerate-dependent phosphoglycerate mutase: R70331_05160.
Step 9: 2-Phospho-D-glycerate <=> Phosphoenolpyruvate. 2-Phospho-D-glycerate <=> Phosphoenolpyruvate + H2O (R00658, EC 4.2.1.11). Catalysed by enolase 1/2/3: eno (R70331_00905).
Step 10: Phosphoenolpyruvate <=> Pyruvate. ATP + Pyruvate <=> ADP + Phosphoenolpyruvate (R00200, EC 2.7.1.40). Catalysed by pyruvate kinase: R70331_10220.

## Methionine biosynthesis, aspartate => homoserine => methionine (module M00017, complete in this genome)
Step 1: L-Aspartate <=> 4-Phospho-L-aspartate. ATP + L-Aspartate <=> ADP + 4-Phospho-L-aspartate (R00480, EC 2.7.2.4). Catalysed by aspartate kinase: R70331_18220, R70331_21440.
Step 2: 4-Phospho-L-aspartate <=> L-Aspartate 4-semialdehyde. L-Aspartate 4-semialdehyde + Orthophosphate + NADP+ <=> 4-Phospho-L-aspartate + NADPH + H+ (R02291, EC 1.2.1.11). Catalysed by aspartate-semialdehyde dehydrogenase: R70331_13460.
Step 3: L-Aspartate 4-semialdehyde <=> L-Homoserine. L-Homoserine + NAD+ <=> L-Aspartate 4-semialdehyde + NADH + H+ (R01773, EC 1.1.1.3). Catalysed by homoserine dehydrogenase: R70331_24570. Alternatively: L-Homoserine + NADP+ <=> L-Aspartate 4-semialdehyde + NADPH + H+ (R01775, EC 1.1.1.3). Catalysed by homoserine dehydrogenase: R70331_24570.
Step 4: L-Homoserine <=> O-Succinyl-L-homoserine. Succinyl-CoA + L-Homoserine <=> CoA + O-Succinyl-L-homoserine (R01777, EC 2.3.1.46). Catalysed by homoserine O-succinyltransferase/O-acetyltransferase: R70331_09325.
Step 5: O-Succinyl-L-homoserine <=> L-Cystathionine. O-Succinyl-L-homoserine + L-Cysteine <=> L-Cystathionine + Succinate (R03260, EC 2.5.1.48). Catalysed by cystathionine gamma-synthase: R70331_09330.
Step 6: From the product of step 3: L-Homoserine <=> O-Phospho-L-homoserine. ATP + L-Homoserine <=> ADP + O-Phospho-L-homoserine (R01771, EC 2.7.1.39). Catalysed by homoserine kinase: R70331_24565; homoserine kinase type II: R70331_22110.
Step 7: O-Phospho-L-homoserine <=> L-Cystathionine. Reaction R13363. No gene is listed for this step.
Step 8: L-Cystathionine <=> L-Homocysteine. L-Cystathionine + H2O <=> L-Homocysteine + Ammonia + Pyruvate (R01286, EC 4.4.1.13). Catalysed by cysteine-S-conjugate beta-lyase: R70331_10860.
